Pathway: Sulfur cycle - Streptococcus suis JS14 (serotype 14)
KEGG pathway sui01320
Organism: Streptococcus suis JS14 (serotype 14) (Prokaryotes > Bacteria > Bacilli > Streptococcus)
Genes are placed on KEGG's reference pathway by orthology. The organism may not use every step.
Class: Pathway map

Reactions:
  Hydrogen sulfide => L-Cysteine. O-Acetyl-L-serine + Hydrogen sulfide <=> L-Cysteine + Acetate (R00897, EC 2.5.1.47). Catalysed by cysteine synthase: cysM (SSUJS14_0402).

Modules complete in this genome:
  Cysteine biosynthesis, serine => cysteine (M00021)
